Pathway: Sulfur cycle - Pseudoxanthomonas daejeonensis
KEGG pathway pdd01320
Organism: Pseudoxanthomonas daejeonensis (Prokaryotes > Bacteria > other Gammaproteobacteria > Pseudoxanthomonas)
Derived from the reference map by orthology, which does not show that the pathway is active here.
Only part of this genome's gene assignments is listed here.
Class: Pathway map

## Assimilatory sulfate reduction, sulfate => H2S (module M00176, complete in this genome)
1) Sulfate => Adenylyl sulfate. ATP + Sulfate <=> Diphosphate + Adenylyl sulfate (R00529, EC 2.7.7.4). Catalysed by bifunctional enzyme CysN/CysC: cysN (MNQ95_03610); sulfate adenylyltransferase subunit 2: cysD (MNQ95_03615).
2) Adenylyl sulfate => 3'-Phosphoadenylyl sulfate. ATP + Adenylyl sulfate <=> ADP + 3'-Phosphoadenylyl sulfate (R00509, EC 2.7.1.25). Catalysed by bifunctional enzyme CysN/CysC: cysN.
3) 3'-Phosphoadenylyl sulfate => Sulfite. Thioredoxin + 3'-Phosphoadenylyl sulfate <=> Thioredoxin disulfide + Sulfite + Adenosine 3',5'-bisphosphate (R02021, EC 1.8.4.8). Catalysed by phosphoadenosine phosphosulfate reductase: MNQ95_03630.
4) Sulfite => Hydrogen sulfide. Hydrogen sulfide + 3 NADP+ + 3 H2O <=> Sulfite + 3 NADPH + 3 H+ (R00858, EC 1.8.1.2). Catalysed by sulfite reductase (NADPH) flavoprotein alpha-component: MNQ95_03620, MNQ95_12205; sulfite reductase (NADPH) hemoprotein beta-component: cysI (MNQ95_03625).

## Further reactions
  Hydrogen sulfide => L-Cysteine. O-Acetyl-L-serine + Hydrogen sulfide <=> L-Cysteine + Acetate (R00897, EC 2.5.1.47). Catalysed by cysteine synthase: cysK (MNQ95_03650), MNQ95_09555, MNQ95_12985.

## Modules complete in this genome
  Assimilatory sulfate reduction, sulfate => H2S (M00176)
